Transport, Inner Membrane in an organism or community that the file does not name (part 1 of 2)
Subsystem of SRR9222396.asm1 (Gibbons-Lab/2021_microbiome_course_data), a genome-scale metabolic model of an organism or community that the file does not name. It holds 171 reactions and 107 genes.
The model file names no subsystems; reactions are grouped by the subsystem or pathway that their identifiers have in BiGG, VMH, KEGG or MetaCyc, so a group may be only a fragment of its pathway.

1. 1,2 diacylglycerol transport via flipping (periplasm to cytoplasm, n-C12:0) (12DGR120tipp)
   1,2-Diacyl-sn-glycerol (didodecanoyl, n-C12:0) [periplasm] → 1,2-Diacyl-sn-glycerol (didodecanoyl, n-C12:0) [cytosol]

2. 1,2 diacylglycerol transport via flipping (periplasm to cytoplasm, n-C14:0) (12DGR140tipp)
   1,2-Diacyl-sn-glycerol (ditetradecanoyl, n-C14:0) [periplasm] → 1,2-Diacyl-sn-glycerol (ditetradecanoyl, n-C14:0) [cytosol]

3. 1,2 diacylglycerol transport via flipping (periplasm to cytoplasm, n-C14:1) (12DGR141tipp)
   1,2-Diacyl-sn-glycerol (ditetradec-7-enoyl, n-C14:1) [periplasm] → 1,2-Diacyl-sn-glycerol (ditetradec-7-enoyl, n-C14:1) [cytosol]

4. 1,2 diacylglycerol transport via flipping (periplasm to cytoplasm, n-C16:0) (12DGR160tipp)
   1,2-Diacyl-sn-glycerol (dihexadecanoyl, n-C16:0) [periplasm] → 1,2-Diacyl-sn-glycerol (dihexadecanoyl, n-C16:0) [cytosol]

5. 1,2 diacylglycerol transport via flipping (periplasm to cytoplasm, n-C16:1) (12DGR161tipp)
   1,2-Diacyl-sn-glycerol (dihexadec-9-enoyl, n-C16:1) [periplasm] → 1,2-Diacyl-sn-glycerol (dihexadec-9-enoyl, n-C16:1) [cytosol]

6. 1,2 diacylglycerol transport via flipping (periplasm to cytoplasm, n-C18:0) (12DGR180tipp)
   1,2-Diacyl-sn-glycerol (dioctadecanoyl, n-C18:0) [periplasm] → 1,2-Diacyl-sn-glycerol (dioctadecanoyl, n-C18:0) [cytosol]

7. 1,2 diacylglycerol transport via flipping (periplasm to cytoplasm, n-C18:1) (12DGR181tipp)
   1,2-Diacyl-sn-glycerol (dioctadec-11-enoyl, n-C18:1) [periplasm] → 1,2-Diacyl-sn-glycerol (dioctadec-11-enoyl, n-C18:1) [cytosol]

8. 2 5 diketo D gluconate transport via proton symport  reversible  periplasm (25DKGLCNt2rpp)
   2,5-diketo-D-gluconate [periplasm] + H+ [periplasm] → 2,5-diketo-D-gluconate [cytosol] + H+ [cytosol]

9. 2-Acyl-sn-glycero-3-phosphatidate (n-C14:1) transporter via facilitated diffusion (periplasm) (2AGPA141tipp)
   2-tetradec-7-enoyl-sn-glycerol 3-phosphate [periplasm] → 2-tetradec-7-enoyl-sn-glycerol 3-phosphate [cytosol]

10. 2-Acyl-sn-glycero-3-phosphatidate (n-C16:1) transporter via facilitated diffusion (periplasm) (2AGPA161tipp)
   2-hexadec-9-enoyl-sn-glycerol 3-phosphate [periplasm] → 2-hexadec-9-enoyl-sn-glycerol 3-phosphate [cytosol]

11. 2-Acyl-sn-glycero-3-phosphoethanolamine (n-C12:0) transporter via facilitated diffusion (periplasm) (2AGPE120tipp)
   2-Acyl-sn-glycero-3-phosphoethanolamine (n-C12:0) [periplasm] → 2-Acyl-sn-glycero-3-phosphoethanolamine (n-C12:0) [cytosol]

12. 2-Acyl-sn-glycero-3-phosphoethanolamine (n-C14:1) transporter via facilitated diffusion (periplasm) (2AGPE141tipp)
   2-Acyl-sn-glycero-3-phosphoethanolamine (n-C14:1) [periplasm] → 2-Acyl-sn-glycero-3-phosphoethanolamine (n-C14:1) [cytosol]

13. 2-Acyl-sn-glycero-3-phosphoethanolamine (n-C16:1) transporter via facilitated diffusion (periplasm) (2AGPE161tipp)
   2-Acyl-sn-glycero-3-phosphoethanolamine (n-C16:1) [periplasm] → 2-Acyl-sn-glycero-3-phosphoethanolamine (n-C16:1) [cytosol]

14. 2-Acyl-sn-glycero-3-phosphoglycerol (n-C14:0) transporter via facilitated diffusion (periplasm) (2AGPG140tipp)
   2-Acyl-sn-glycero-3-phosphoglycerol (n-C14:0) [periplasm] → 2-Acyl-sn-glycero-3-phosphoglycerol (n-C14:0) [cytosol]

15. 2-Acyl-sn-glycero-3-phosphoglycerol (n-C18:0) transporter via facilitated diffusion (periplasm) (2AGPG180tipp)
   2-Acyl-sn-glycero-3-phosphoglycerol (n-C18:0) [periplasm] → 2-Acyl-sn-glycero-3-phosphoglycerol (n-C18:0) [cytosol]

16. 2-Acyl-sn-glycero-3-phosphoglycerol (n-C18:1) transporter via facilitated diffusion (periplasm) (2AGPG181tipp)
   2-Acyl-sn-glycero-3-phosphoglycerol (n-C18:1) [periplasm] → 2-Acyl-sn-glycero-3-phosphoglycerol (n-C18:1) [cytosol]

17. 2 ketogluconate transporter (2DHGLCNkt_tpp)
   2-Dehydro-D-gluconate [periplasm] + H+ [periplasm] → 2-Dehydro-D-gluconate [cytosol] + H+ [cytosol]

18. 4 Oxopentanoate transport via Na symport (4OXPTNtpp)
   4 Oxopentanoate [periplasm] + Sodium [periplasm] → 4 Oxopentanoate [cytosol] + Sodium [cytosol]

19. N-Acetyl-D-glucosamine transport via PEP:Pyr PTS  (periplasm) (ACGAptspp)
   N-Acetyl-D-glucosamine [periplasm] + Phosphoenolpyruvate [cytosol] → N-Acetyl-D-glucosamine 6-phosphate [cytosol] + Pyruvate [cytosol]
   Genes: k141_155_55

20. Adenine transport via proton symport (reversible) (periplasm) (ADEt2rpp)
   Adenine [periplasm] + H+ [periplasm] → Adenine [cytosol] + H+ [cytosol]
   Genes: k141_81_45

21. Adenosine transport in via proton symport (periplasm) (ADNt2pp)
   Adenosine [periplasm] + H+ [periplasm] → Adenosine [cytosol] + H+ [cytosol]

22. AEP transport via ABC system periplasm (AEPabcpp)
   2-Aminoethylphosphonate [periplasm] + ATP [cytosol] + H2O [cytosol] → 2-Aminoethylphosphonate [cytosol] + ADP [cytosol] + H+ [cytosol] + Phosphate [cytosol]
   Genes: k141_238_6 or (k141_155_27 and k141_155_29) or (k141_170_38 and k141_72_70)

23. D-alanyl-D-alanine (DalaDala) transport via ABC system (periplasm) (ALAALAabcpp)
   D-Alanyl-D-alanine [periplasm] + ATP [cytosol] + H2O [cytosol] → ADP [cytosol] + D-Alanyl-D-alanine [cytosol] + H+ [cytosol] + Phosphate [cytosol]
   Genes: (k141_156_3 and k141_156_4 and k141_214_18 and k141_67_6) or (k141_156_4 and k141_214_18 and k141_67_6 and k141_67_7) or (k141_156_3 and k141_156_4 and k141_214_18 and k141_67_6 and k141_67_7) or (k141_156_4 and k141_156_5 and k141_160_1 and k141_204_103 and k141_204_106) or (k141_156_4 and k141_160_1 and k141_204_103 and k141_204_104 and k141_67_4) or (k141_160_1 and k141_204_103 and k141_204_104 and k141_204_106 and k141_67_5) or (k141_160_1 and k141_204_103 and k141_204_104 and k141_67_4 and k141_67_5)

24. L-alanine transport via ABC system (periplasm) (ALAabcpp)
   L-Alanine [periplasm] + ATP [cytosol] + H2O [cytosol] → ADP [cytosol] + L-Alanine [cytosol] + H+ [cytosol] + Phosphate [cytosol]
   Genes: (k141_155_17 and k141_155_18 and k141_155_19 and k141_166_33) or (k141_155_18 and k141_155_19 and k141_155_20 and k141_166_36)

25. L-arginine transport via ABC system (periplasm) (ARGabcpp), EC 3.6.3.21
   L-Arginine [periplasm] + ATP [cytosol] + H2O [cytosol] → ADP [cytosol] + L-Arginine [cytosol] + H+ [cytosol] + Phosphate [cytosol]
   Genes: k141_140_40 or k141_176_60 or (k141_138_17 and k141_246_21) or (k141_140_40 and k141_246_20) or (k141_174_50 and k141_246_21) or (k141_231_3 and k141_231_4) or (k141_231_4 and k141_246_21) or (k141_246_21 and k141_43_30) or (k141_140_40 and k141_231_2 and k141_246_20) or (k141_143_2 and k141_231_2 and k141_246_20)

26. L-aspartate transport via ABC system (periplasm) (ASPabcpp), EC 3.6.3.21
   L-Aspartate [periplasm] + ATP [cytosol] + H2O [cytosol] → ADP [cytosol] + L-Aspartate [cytosol] + H+ [cytosol] + Phosphate [cytosol]
   Genes: k141_138_17 or k141_231_4 or (k141_135_4 and k141_231_3) or (k141_138_16 and k141_138_17) or (k141_231_3 and k141_231_4)

27. Bicarbonate transport via ABC system (periplasm) (BCT1_syn)
   ATP [cytosol] + H2O [cytosol] + Bicarbonate [periplasm] → ADP [cytosol] + H+ [cytosol] + Bicarbonate [cytosol] + Phosphate [cytosol]
   Genes: k141_40_3

28. Benzyl alcohol transport in via proton symport (periplasm) (BZALCt2pp)
   Benzyl alcohol [periplasm] + H+ [periplasm] → Benzyl alcohol [cytosol] + H+ [cytosol]

29. Calcium transport via ABC system (periplasm) (CA2abcpp), EC 3.6.3.8
   ATP [cytosol] + Calcium [periplasm] + H2O [cytosol] → ADP [cytosol] + Calcium [cytosol] + H+ [cytosol] + Phosphate [cytosol]
   Genes: k141_155_53 or k141_169_42

30. Cellobiose transport via PEPPyr PTS (CELBpts)
   Cellobiose [extracellular space] + Phosphoenolpyruvate [cytosol] → 6-Phospho-beta-D-glucosyl-(1,4)-D-glucose [cytosol] + Pyruvate [cytosol]
   Genes: k141_155_55

31. L-Cysteinylglycine (Cys-Gly) transport via ABC system (periplasm) (CGLYabcpp)
   ATP [cytosol] + Cys Gly [periplasm] + H2O [cytosol] → ADP [cytosol] + Cys Gly [cytosol] + H+ [cytosol] + Phosphate [cytosol]
   Genes: (k141_156_4 and k141_156_5 and k141_160_1 and k141_204_103 and k141_204_106) or (k141_156_4 and k141_160_1 and k141_204_103 and k141_204_104 and k141_67_4) or (k141_160_1 and k141_204_103 and k141_204_104 and k141_204_106 and k141_67_5) or (k141_160_1 and k141_204_103 and k141_204_104 and k141_67_4 and k141_67_5)

32. Chitobiose transport via PEP:Pyr PTS (periplasm) (CHTBSptspp)
   N,N'-diacetylchitobiose [periplasm] + Phosphoenolpyruvate [cytosol] → Diacetylchitobiose-6-phosphate [cytosol] + Pyruvate [cytosol]
   Genes: k141_155_55

33. Chloramphenicol transport via diffusion  periplasm to cytosol (CMt2ppi)
   Chloramphenicol [periplasm] → Chloramphenicol [cytosol]

34. CO2 transporter via diffusion (periplasm) (CO2tpp)
   CO2 [periplasm] ⇌ CO2 [cytosol]
   Genes: none (spontaneous)

35. Conyferyl alcohol transport via diffusion   periplasm (CONFRLtpp)
   Coniferol [periplasm] ⇌ Coniferol [cytosol]

36. L-carnitine transport via ABC system (periplasm) (CRNabcpp)
   ATP [cytosol] + L-Carnitine [periplasm] + H2O [cytosol] → ADP [cytosol] + L-Carnitine [cytosol] + H+ [cytosol] + Phosphate [cytosol]
   Genes: k141_155_27 or k141_155_29 or k141_176_60 or k141_218_12

37. Copper transport via ABC system (periplasm) (CUabcpp), EC 3.6.3.4
   ATP [cytosol] + Copper [periplasm] + H2O [cytosol] → ADP [cytosol] + Copper [cytosol] + H+ [cytosol] + Phosphate [cytosol]
   Genes: k141_138_24 or k141_140_40

38. Cytidine transport in via proton symport (periplasm) (CYTDt2pp)
   Cytidine [periplasm] + H+ [periplasm] → Cytidine [cytosol] + H+ [cytosol]

39. Co transport via diffusion (periplasm to cytosol) (Cotpp)
   Carbon monoxide [periplasm] ⇌ Carbon monoxide [cytosol]
   Genes: none (spontaneous)

40. D-alanine transport via ABC peptide transporter (DALAabcpp)
   D-Alanine [periplasm] + ATP [cytosol] + H2O [cytosol] → ADP [cytosol] + D-Alanine [cytosol] + H+ [cytosol] + Phosphate [cytosol]
   Genes: k141_155_17 and k141_155_18 and k141_155_19 and k141_166_33

41. D-arabinose transport via ABC system (periplasm) (DARBabcpp)
   D Arabinose [periplasm] + ATP [cytosol] + H2O [cytosol] → ADP [cytosol] + D Arabinose [cytosol] + H+ [cytosol] + Phosphate [cytosol]
   Genes: k141_232_10 and k141_232_9

42. 1-deoxy-d-xyluose transport (DXYLUDtpp)
   1-deoxy-D-xylulose [periplasm] + H+ [periplasm] → 1-deoxy-D-xylulose [cytosol] + H+ [cytosol]

43. FAD transporter, periplasm (FADt)
   Flavin adenine dinucleotide oxidized [cytosol] → Flavin adenine dinucleotide oxidized [periplasm]

44. Iron (III) transport via ABC system (GTP) (periplasm) (FE3Gabcpp)
   Iron (Fe3+) [periplasm] + GTP [cytosol] + H2O [cytosol] → Iron (Fe3+) [cytosol] + GDP [cytosol] + H+ [cytosol] + Phosphate [cytosol]
   Genes: k141_246_146

45. Enterochelin transport2 via ABC system periplasm (FEENTER2tpp)
   ATP [cytosol] + Enterochelin [cytosol] + H2O [cytosol] → ADP [cytosol] + Enterochelin [periplasm] + H+ [cytosol] + Phosphate [cytosol]
   Genes: k141_155_45 or k141_40_8

46. Enterochelin transport (secretion) (FEENTERtpp)
   Enterochelin [cytosol] + H+ [periplasm] → Enterochelin [periplasm] + H+ [cytosol]
   Genes: k141_138_28

47. Ferulate transport via diffusion   periplasm (FERtpp)
   Ferulate [periplasm] ⇌ Ferulate [cytosol]

48. Formamide transport (FOAMtrpp)
   Formamide [cytosol] ⇌ Formamide [periplasm]

49. Fructose transport via PEP:Pyr PTS (f6p generating) (periplasm) (FRUpts2pp)
   D-Fructose [periplasm] + Phosphoenolpyruvate [cytosol] → D-Fructose 6-phosphate [cytosol] + Pyruvate [cytosol]
   Genes: k141_155_55

50. D-fructose transport via PEP:Pyr PTS (periplasm) (FRUptspp)
   D-Fructose [periplasm] + Phosphoenolpyruvate [cytosol] → D-Fructose 1-phosphate [cytosol] + Pyruvate [cytosol]
   Genes: k141_155_55

51. Sn-glycerol-3-phosphocholine transport via ABC system (periplasm) (G3PCabcpp)
   ATP [cytosol] + Sn-Glycero-3-phosphocholine [periplasm] + H2O [cytosol] → ADP [cytosol] + Sn-Glycero-3-phosphocholine [cytosol] + H+ [cytosol] + Phosphate [cytosol]
   Genes: k141_102_26 and k141_157_2 and k141_252_11

52. Sn-glycerol-3-phosphoethanolamine transport via ABC system (periplasm) (G3PEabcpp)
   ATP [cytosol] + Sn-Glycero-3-phosphoethanolamine [periplasm] + H2O [cytosol] → ADP [cytosol] + Sn-Glycero-3-phosphoethanolamine [cytosol] + H+ [cytosol] + Phosphate [cytosol]
   Genes: k141_102_26 and k141_157_2 and k141_252_11

53. Sn-glycerol-3-phosphoglycerol transport via ABC system (periplasm) (G3PGabcpp)
   ATP [cytosol] + Glycerophosphoglycerol [periplasm] + H2O [cytosol] → ADP [cytosol] + Glycerophosphoglycerol [cytosol] + H+ [cytosol] + Phosphate [cytosol]
   Genes: k141_102_26 and k141_157_2 and k141_252_11

54. Sn-glycerol-3-phosphoethanolamine transport via ABC system (periplasm) (G3PIabcpp)
   ATP [cytosol] + Sn-Glycero-3-phospho-1-inositol [periplasm] + H2O [cytosol] → ADP [cytosol] + Sn-Glycero-3-phospho-1-inositol [cytosol] + H+ [cytosol] + Phosphate [cytosol]
   Genes: k141_102_26 and k141_157_2 and k141_252_11

55. Sn-glycerol-3-phosphoserine transport via ABC system (periplasm) (G3PSabcpp)
   ATP [cytosol] + Glycerophosphoserine [periplasm] + H2O [cytosol] → ADP [cytosol] + Glycerophosphoserine [cytosol] + H+ [cytosol] + Phosphate [cytosol]
   Genes: k141_102_26 and k141_157_2 and k141_252_11

56. D-galactose transport via ABC system (periplasm) (GALabcpp), EC 3.6.3.17
   ATP [cytosol] + D-Galactose [periplasm] + H2O [cytosol] → ADP [cytosol] + D-Galactose [cytosol] + H+ [cytosol] + Phosphate [cytosol]
   Genes: k141_232_10 and k141_232_9

57. D-gluconate transport via proton symport, reversible (periplasm) (GLCNt2rpp)
   D-Gluconate [periplasm] + H+ [periplasm] → D-Gluconate [cytosol] + H+ [cytosol]
   Genes: k141_96_9

58. D-glucose transport via ABC system (periplasm) (GLCabcpp), EC 3.6.3.17
   ATP [cytosol] + D-Glucose [periplasm] + H2O [cytosol] → ADP [cytosol] + D-Glucose [cytosol] + H+ [cytosol] + Phosphate [cytosol]
   Genes: (k141_232_10 and k141_232_9) or (k141_167_7 and k141_167_8 and k141_252_11)

59. D-glucose transport via PEP:Pyr PTS (periplasm) (GLCptspp)
   D-Glucose [periplasm] + Phosphoenolpyruvate [cytosol] → D-Glucose 6-phosphate [cytosol] + Pyruvate [cytosol]
   Genes: k141_155_55

60. L-glutamine transport via ABC system (periplasm) (GLNabcpp), EC 3.6.3.21
   ATP [cytosol] + L-Glutamine [periplasm] + H2O [cytosol] → ADP [cytosol] + L-Glutamine [cytosol] + H+ [cytosol] + Phosphate [cytosol]
   Genes: (k141_138_16 and k141_231_4) or (k141_138_17 and k141_246_21) or (k141_231_4 and k141_246_21)

61. 4-aminobutyrate/glutamate antiport (periplasm) (GLUABUTt7pp)
   4-Aminobutanoate [cytosol] + L-Glutamate [periplasm] ⇌ 4-Aminobutanoate [periplasm] + L-Glutamate [cytosol]

62. L-glutamate transport via ABC system (periplasm) (GLUabcpp), EC 3.6.3.21
   ATP [cytosol] + L-Glutamate [periplasm] + H2O [cytosol] → ADP [cytosol] + L-Glutamate [cytosol] + H+ [cytosol] + Phosphate [cytosol]
   Genes: k141_138_17 or k141_231_4 or (k141_135_4 and k141_231_3) or (k141_138_16 and k141_138_17) or (k141_231_3 and k141_231_4)

63. Sn-Glycerol 3-phosphate transport via ABC system (periplasm) (GLYC3Pabcpp), EC 3.6.3.20
   ATP [cytosol] + Glycerol 3-phosphate [periplasm] + H2O [cytosol] → ADP [cytosol] + Glycerol 3-phosphate [cytosol] + H+ [cytosol] + Phosphate [cytosol]
   Genes: k141_102_26 and k141_157_2 and k141_252_11

64. Glycerol transport via channel (periplasm) (GLYCtpp)
   Glycerol [cytosol] ⇌ Glycerol [periplasm]
   Genes: none (spontaneous)

65. Glycine transport via facillitated diffusion (GLYtpp)
   Glycine [cytosol] ⇌ Glycine [periplasm]

66. Guanine transport in via proton symport (periplasm) (GUAt2pp)
   Guanine [periplasm] + H+ [periplasm] → Guanine [cytosol] + H+ [cytosol]
   Genes: k141_81_45

67. Guanine transport via diffusion (periplasm) (GUAtpp)
   Guanine [periplasm] ⇌ Guanine [cytosol]
   Genes: k141_81_45

68. H2O transport via diffusion (periplasm) (H2Otpp)
   H2O [periplasm] ⇌ H2O [cytosol]
   Genes: none (spontaneous)

69. Hydrogen transport diffusion (periplasm) (H2tpp)
   Hydrogen [periplasm] ⇌ Hydrogen [cytosol]
   Genes: k141_107_4 (can also be spontaneous)

70. Mercury  Hg2  transport via diffusion  periplasm to cytoplasm (HG2tppi)
   Mercury charged 2 [periplasm] → Mercury charged 2 [cytosol]

71. L-histidine transport via ABC system (periplasm) (HISabcpp), EC 3.6.3.21
   ATP [cytosol] + H2O [cytosol] + L-Histidine [periplasm] → ADP [cytosol] + H+ [cytosol] + L-Histidine [cytosol] + Phosphate [cytosol]
   Genes: k141_176_60 or (k141_231_3 and k141_231_4) or (k141_231_4 and k141_246_21) or (k141_246_21 and k141_43_30) or (k141_174_50 and k141_246_20 and k141_246_21) or (k141_155_18 and k141_155_19 and k141_155_20 and k141_166_36)

72. Hypoxanthine transport in via proton symport (periplasm) (HXANt2pp)
   H+ [periplasm] + Hypoxanthine [periplasm] → H+ [cytosol] + Hypoxanthine [cytosol]
   Genes: k141_81_45

73. Hypoxanthine transport (periplasm) (HYXNtpp)
   Hypoxanthine [periplasm] ⇌ Hypoxanthine [cytosol]
   Genes: k141_81_45

74. L-isoleucine transport via ABC system (periplasm) (ILEabcpp)
   ATP [cytosol] + H2O [cytosol] + L-Isoleucine [periplasm] → ADP [cytosol] + H+ [cytosol] + L-Isoleucine [cytosol] + Phosphate [cytosol]
   Genes: (k141_231_3 and k141_231_4) or (k141_155_17 and k141_155_18 and k141_155_19 and k141_166_33) or (k141_155_17 and k141_155_20 and k141_166_34 and k141_166_35)

75. Indole transport via proton symport, irreversible (periplasm) (INDOLEt2pp)
   H+ [periplasm] + Indole [periplasm] → H+ [cytosol] + Indole [cytosol]
   Genes: k141_174_3

76. L-leucine transport via ABC system (periplasm) (LEUabcpp)
   ATP [cytosol] + H2O [cytosol] + L-Leucine [periplasm] → ADP [cytosol] + H+ [cytosol] + L-Leucine [cytosol] + Phosphate [cytosol]
   Genes: (k141_231_3 and k141_231_4) or (k141_155_17 and k141_155_18 and k141_155_19 and k141_166_33) or (k141_155_17 and k141_155_20 and k141_166_34 and k141_166_35) or (k141_155_18 and k141_155_19 and k141_155_20 and k141_166_36)

77. L-lysine transport via ABC system (periplasm) (LYSabcpp), EC 3.6.3.21
   ATP [cytosol] + H2O [cytosol] + L-Lysine [periplasm] → ADP [cytosol] + H+ [cytosol] + L-Lysine [cytosol] + Phosphate [cytosol]
   Genes: k141_176_60 or (k141_138_17 and k141_246_21) or (k141_14_10 and k141_246_21) or (k141_174_50 and k141_246_21) or (k141_231_4 and k141_246_21) or (k141_246_21 and k141_43_30)

78. Maltohexaose transport via ABC system (periplasm) (MALTHXabcpp)
   ATP [cytosol] + H2O [cytosol] + Maltohexaose [periplasm] → ADP [cytosol] + H+ [cytosol] + Maltohexaose [cytosol] + Phosphate [cytosol]
   Genes: (k141_198_45 and k141_252_11 and k141_79_44) or (k141_198_45 and k141_252_11 and k141_81_96) or (k141_252_11 and k141_66_64 and k141_81_96)

79. Maltose transport via ABC system (periplasm) (MALTabcpp), EC 3.6.3.19
   ATP [cytosol] + H2O [cytosol] + Maltose [periplasm] → ADP [cytosol] + H+ [cytosol] + Maltose [cytosol] + Phosphate [cytosol]
   Genes: (k141_198_45 and k141_252_11 and k141_79_44) or (k141_198_45 and k141_252_11 and k141_81_96) or (k141_252_11 and k141_66_64 and k141_81_96)

80. Maltose transport via PEP:Pyr PTS (periplasm) (MALTptspp)
   Maltose [periplasm] + Phosphoenolpyruvate [cytosol] → Maltose 6'-phosphate [cytosol] + Pyruvate [cytosol]
   Genes: k141_155_55

81. 2-O-alpha-mannosyl-D-glycerate transport via PEP:Pyr PTS (periplasm) (MANGLYCptspp)
   2(alpha-D-Mannosyl)-D-glycerate [periplasm] + Phosphoenolpyruvate [cytosol] → 2(alpha-D-Mannosyl-6-phosphate)-D-glycerate [cytosol] + Pyruvate [cytosol]
   Genes: k141_155_55

82. D-mannose transport via PEP:Pyr PTS (periplasm) (MANptspp)
   D-Mannose [periplasm] + Phosphoenolpyruvate [cytosol] → D-Mannose 6-phosphate [cytosol] + Pyruvate [cytosol]
   Genes: k141_155_55

83. Methanol reversible transport via diffusion (periplasm) (MEOHtrpp)
   Methanol [periplasm] ⇌ Methanol [cytosol]
   Genes: none (spontaneous)

84. D-methionine transport via ABC system (periplasm) (METDabcpp)
   ATP [cytosol] + H2O [cytosol] + D-Methionine [periplasm] → ADP [cytosol] + H+ [cytosol] + D-Methionine [cytosol] + Phosphate [cytosol]
   Genes: (k141_204_90 and k141_204_91) or (k141_204_89 and k141_204_90 and k141_204_91)

85. L-methionine transport via ABC system (periplasm) (METabcpp)
   ATP [cytosol] + H2O [cytosol] + L-Methionine [periplasm] → ADP [cytosol] + H+ [cytosol] + L-Methionine [cytosol] + Phosphate [cytosol]
   Genes: (k141_204_90 and k141_204_91) or (k141_231_3 and k141_231_4) or (k141_204_89 and k141_204_90 and k141_204_91)

86. Passive diffusion (M_XYLtpp)
   M-Xylene [periplasm] ⇌ M-Xylene [cytosol]

87. Nitrate transport via ABC system (periplasm) (NO3abcpp), EC 3.6.3.26
   ATP [cytosol] + H2O [cytosol] + Nitrate [periplasm] → ADP [cytosol] + H+ [cytosol] + Nitrate [cytosol] + Phosphate [cytosol]
   Genes: k141_40_3 or k141_99_7

88. Ornithine transport via ABC system (periplasm) (ORNabcpp), EC 3.6.3.21
   ATP [cytosol] + H2O [cytosol] + Ornithine [periplasm] → ADP [cytosol] + H+ [cytosol] + Ornithine [cytosol] + Phosphate [cytosol]
   Genes: k141_176_60 or (k141_138_17 and k141_246_21) or (k141_14_10 and k141_246_21) or (k141_174_50 and k141_246_21) or (k141_231_4 and k141_246_21) or (k141_246_21 and k141_43_30)

89. Phosphatidate transport via ABC system (n-C12:0, periplasm) (PA120abcpp)
   ATP [cytosol] + H2O [cytosol] + 1,2-didodecanoyl-sn-glycerol 3-phosphate [cytosol] → ADP [cytosol] + H+ [cytosol] + 1,2-didodecanoyl-sn-glycerol 3-phosphate [periplasm] + Phosphate [cytosol]
   Genes: k141_155_45 or k141_170_4 or k141_40_8